Nucleotide interconversion in Streptococcus pneumoniae PCS8106
Subsystem of AGORA2 Streptococcus pneumoniae PCS8106, a genome-scale metabolic model of Streptococcus pneumoniae PCS8106, version 2.01. It holds 53 reactions and 25 genes.

reaction | equation | compartment | EC | gene rule | PMID
ADK1: Adenylate Kinase | AMP + ATP <-> 2 ADP | cytosol | 2.7.4.3 | 1159081.3.1705_17.peg | -
ADK2: adenylate kinase (Inorganic triphosphate) | AMP + triphosphate(5-) <-> ADP + Diphosphate | cytosol | 2.7.4.3 | PCS8106_RS07095 | -
ADK3: Adentylate Kinase (GTP) | AMP + GTP <-> ADP + GDP | cytosol | 2.7.4.10, 2.7.4.4 | 1159081.3.1705_17.peg | -
ADNCYC: Adenylate Cyclase | ATP -> 3,5-cyclic AMP(1-) + Diphosphate | cytosol | 4.6.1.1 | PCS8106_RS08940 or PCS8106_RS08940 | -
ADPRDP: ADPribose Diphosphatase | ADPribose + H2O -> AMP + 2 H+ + alpha-D-Ribose 5-phosphate | cytosol | 3.6.1.13 | PCS8106_RS09050 | -
BPNT: 3, 5-Bisphosphate Nucleotidase | H2O + adenosine 3,5-bismonophosphate(4-) -> AMP + phosphate | cytosol | 3.1.3.7, 3.1.3.97 | - | -
CYTDK1: ATPcytidine 5-Phosphotransferase | ATP + Cytidine -> ADP + CMP + H+ | cytosol | 2.7.1.213, 2.7.1.48 | PCS8106_RS05585 | -
CYTDK2: cytidine kinase (GTP) | Cytidine + GTP -> CMP + GDP + H+ | cytosol | 2.7.1.213, 2.7.1.48 | PCS8106_RS05585 | -
CYTK1: Cytidylate Kinase (CMP) | ATP + CMP <-> ADP + CDP | cytosol | 2.7.4.14, 2.7.4.25 | PCS8106_RS13630 | -
ADK5: adenylate kinase (CTP) | AMP + CTP <-> ADP + CDP | cytosol | - | 1159081.3.1705_17.peg | -
NDPK3: Nucleoside-Diphosphate Kinase (ATP:CDP) | ATP + CDP <-> ADP + CTP | cytosol | 2.7.4.6 | PCS8106_RS06315 | -
RNTR3: ribonucleoside-triphosphate reductase (CTP) | CTP + Reduced thioredoxin -> dCTP + H2O + Oxidized thioredoxin | cytosol | 1.17.4.2 | PCS8106_RS06960 | -
ADK8: adenylate kinase (dCTP) | AMP + dCTP <-> ADP + dCDP | cytosol | - | 1159081.3.1705_17.peg | -
CYTK2: Cytidylate Kinase (dCMP) | ATP + dCMP <-> ADP + dCDP | cytosol | 2.7.4.13, 2.7.4.14, 2.7.4.25 | PCS8106_RS13630 | -
NDPK7: Nucleoside-Diphosphate Kinase (ATP:dCDP) | ATP + dCDP <-> ADP + dCTP | cytosol | 2.7.4.6 | PCS8106_RS06315 | -
RNDR3: Ribonucleoside-Diphosphate Reductase (CDP) | CDP + Reduced thioredoxin -> dCDP + H2O + Oxidized thioredoxin | cytosol | 1.17.4.1 | PCS8106_RS06510 and PCS8106_RS14530 and PCS8106_RS14525 | -
DGK1: Deoxyguanylate Kinase (dGMP:ATP) | ATP + dGMP <-> ADP + dGDP | cytosol | 2.7.4.12, 2.7.4.13, 2.7.4.8 | PCS8106_RS11240 | -
ADK9: adenylate kinase (dGTP) | AMP + dGTP <-> ADP + dGDP | cytosol | - | 1159081.3.1705_17.peg | -
NDPK5: Nucleoside-Diphosphate Kinase (ATP:dGDP) | ATP + dGDP <-> ADP + dGTP | cytosol | 2.7.4.6 | PCS8106_RS06315 | -
DURIK1: Deoxyuridine Kinase (ATP:Deoxyuridine) | ATP + Deoxyuridine -> ADP + dUMP + H+ | cytosol | 2.7.1.145, 2.7.1.21 | PCS8106_RS08825 | -
TMDS: Thymidylate Synthase | dUMP + 5,10-Methylenetetrahydrofolate -> 7,8-Dihydrofolate + dTMP | cytosol | 2.1.1.45 | 1159081.3.160_20.peg | -
DTMPK: DTMP Kinase | ATP + dTMP -> ADP + dTDP | cytosol | 2.7.4.12, 2.7.4.13, 2.7.4.9 | PCS8106_RS09330 | -
ADK10: adenylate kinase (dTTP) | AMP + dTTP <-> ADP + dTDP | cytosol | - | 1159081.3.1705_17.peg | -
NDPK4: Nucleoside-Diphosphate Kinase (ATP:dTDP) | ATP + dTDP <-> ADP + dTTP | cytosol | 2.7.4.6 | PCS8106_RS06315 | -
DURIPP: Deoxyuridine Phosphorylase | Deoxyuridine + phosphate <-> 2-Deoxy-D-ribose 1-phosphate + uracil | cytosol | 2.4.2.1, 2.4.2.2, 2.4.2.3, 2.4.2.4 | (PCS8106_RS05735 or PCS8106_RS05725) or PCS8106_RS05695 | -
NDPK1: Nucleoside-Diphosphate Kinase (ATP:GDP) | ATP + GDP <-> ADP + GTP | cytosol | 2.7.4.6 | PCS8106_RS06315 | -
NDPK2: Nucleoside-Diphosphate Kinase (ATP:UDP) | ATP + UDP <-> ADP + UTP | cytosol | 2.7.4.6 | 1159081.3.1547_16.peg | -
CTPS1: CTP Synthase (NH3) | ATP + Ammonium + UTP -> ADP + CTP + 2 H+ + phosphate | cytosol | 6.3.4.2 | PCS8106_RS11760 | -
CYTDK4: UTPcytidine 5-phosphotransferase | Cytidine + UTP -> CMP + H+ + UDP | cytosol | 2.7.1.48 | PCS8106_RS05585 | -
RNTR4: ribonucleoside-triphosphate reductase (UTP) | Reduced thioredoxin + UTP -> dUTP + H2O + Oxidized thioredoxin | cytosol | 1.17.4.2 | PCS8106_RS06960 | -
ADK11: adenylate kinase (dUTP) | AMP + dUTP <-> ADP + dUDP | cytosol | - | 1159081.3.1705_17.peg | -
NDPK6: Nucleoside-Diphosphate Kinase (ATP:dUDP) | ATP + dUDP <-> ADP + dUTP | cytosol | 2.7.4.6 | PCS8106_RS06315 | -
UTPATPT: Uridine triphosphate:AMP phosphotransferase | AMP + UTP <-> ADP + UDP | cytosol | 2.7.4.10 | 1159081.3.1705_17.peg | -
PUNP1: Purine-Nucleoside Phosphorylase (Adenosine) | Adenosine + phosphate <-> Adenine + alpha-D-Ribose 1-phosphate | cytosol | 2.4.2.1 | PCS8106_RS05735 or PCS8106_RS05725 | -
PUNP7: Purine-Nucleoside Phosphorylase (Xanthosine) | phosphate + xanthosine <-> alpha-D-Ribose 1-phosphate + Xanthine | cytosol | 2.4.2.-, 2.4.2.1 | PCS8106_RS05725 or PCS8106_RS05735 | -
RNDR1: Ribonucleoside-Diphosphate Reductase (ADP) | ADP + Reduced thioredoxin -> dADP + H2O + Oxidized thioredoxin | cytosol | 1.17.4.1 | PCS8106_RS06510 and PCS8106_RS14530 and PCS8106_RS14525 | -
ADK7: adenylate kinase (dATP) | AMP + dATP <-> ADP + dADP | cytosol | - | 1159081.3.1705_17.peg | -
GK2: guanylate kinase (GMPdATP) | dATP + GMP <-> dADP + GDP | cytosol | 2.7.4.8 | PCS8106_RS11240 | -
NDPK8: Nucleoside-Diphosphate Kinase (ATP:dADP) | ATP + dADP <-> ADP + dATP | cytosol | 2.7.4.6 | PCS8106_RS06315 | -
r0345: ATP:AMP Phosphotransferase Ec:2.7.4.11 | ATP + dAMP(2-) <-> ADP + dADP | cytosol | 2.7.4.11 | PCS8106_RS07095 | -
RNDR2: Ribonucleoside-Diphosphate Reductase (GDP) | GDP + Reduced thioredoxin -> dGDP + H2O + Oxidized thioredoxin | cytosol | 1.17.4.1 | PCS8106_RS14525 and PCS8106_RS14530 and PCS8106_RS06510 | -
RNDR4: Ribonucleoside-Diphosphate Reductase (UDP) | Reduced thioredoxin + UDP -> dUDP + H2O + Oxidized thioredoxin | cytosol | 1.17.4.1 | PCS8106_RS14525 and PCS8106_RS14530 and PCS8106_RS06510 | -
RNTR1: ribonucleoside-triphosphate reductase (ATP) | ATP + Reduced thioredoxin -> dATP + H2O + Oxidized thioredoxin | cytosol | 1.17.4.2 | PCS8106_RS06960 | -
RNTR2: ribonucleoside-triphosphate reductase (GTP) | GTP + Reduced thioredoxin -> dGTP + H2O + Oxidized thioredoxin | cytosol | 1.17.4.2 | PCS8106_RS06960 | -
TMDK1: Thymidine Kinase (ATP:Thymidine) | ATP + Thymidine -> ADP + dTMP + H+ | cytosol | 2.7.1.145, 2.7.1.21 | PCS8106_RS08825 | -
UMPK: UMP Kinase | ATP + UMP <-> ADP + UDP | cytosol | 2.7.4.14, 2.7.4.22, 2.7.4.4 | - | -
ADSS: Adenylosuccinate Synthase | L-aspartate + GTP + IMP -> N6-(1,2-Dicarboxyethyl)-AMP + GDP + 2 H+ + phosphate | cytosol | 6.3.4.4 | 1159081.3.1807.peg | -
CYTDK3: ITPcytidine 5-phosphotransferase | Cytidine + ITP(3-) -> CMP + H+ + IDP(3-) | cytosol | 2.7.4.14 | PCS8106_RS13630 | -
NDPK9: Nucleoside-Diphosphate Kinase (ATP:IDP) | ATP + IDP(3-) <-> ADP + ITP(3-) | cytosol | 2.7.4.6 | PCS8106_RS06315 | -
GK1: Guanylate Kinase (GMP:ATP) | ATP + GMP <-> ADP + GDP | cytosol | 2.7.4.8 | PCS8106_RS11240 | -
GMPR: GMP Reductase | GMP + 2 H+ + NADPH -> IMP + NADP+ + Ammonium | cytosol | 1.7.1.7 | 1159081.3.434.peg | -
IMPD: IMP Dehydrogenase | H2O + IMP + NAD+ -> H+ + NADH + Xanthosine 5-phosphate | cytosol | 1.1.1.205 | 1159081.3.256_19.peg | -
GMPS2: GMP Synthase | ATP + L-glutamine + H2O + Xanthosine 5-phosphate -> AMP + L-glutamate + GMP + 2 H+ + Diphosphate | cytosol | 6.3.5.2 | 1159081.3.2218.peg or 1159081.3.5_17.peg | -